Pathway: Bacterial secretion system - Bacillus subtilis PY79
KEGG pathway bsp03070
Organism: Bacillus subtilis PY79 (Prokaryotes > Bacteria > Bacilli > Bacillus)
Derived from the reference map by orthology, which does not show that the pathway is active here.
Only part of this genome's gene assignments is listed here.
Class: Environmental Information Processing > Membrane transport

Gram-negative bacteria secrete a wide range of proteins whose functions include biogenesis of organelles, such as pilli and flagella, nutrient acquisition, virulence, and efflux of drugs and other toxins. Six distinct secretion systems have been shown to mediate protein export through the inner and outer membranes of Gram-negative bacteria. These pathways are highly conserved throughout the Gram-negative bacterial species. In Gram-positive bacteria, secreted proteins are commonly translocated across the single membrane by the Sec pathway or the two-arginine (Tat) pathway.

Genes
  U712_17695: Protein translocase subunit secA [K03070; EC 7.4.2.8]
  U712_00520: Preprotein translocase subunit secE [K03073]
  U712_16835: putative protein-export membrane protein secG [K03075]
  U712_08400: Signal recognition particle protein [K03106; EC 3.6.5.4]
  U712_13610: Protein translocase subunit SecDF [K12257]
